Cardiolipin Biosynthesis CL(16:1(9Z)/18:1(9Z)/16:1(9Z)/18:2(9Z,11Z)) (SMP0284365)

Organism: Mus musculus
Category: Metabolite Pathway / Metabolic

Description:
Cardiolipin (CL) is an important component of the inner mitochondrial membrane where it constitutes about 20% of the total lipid composition. It is essential for the optimal function of numerous enzymes that are involved in mitochondrial energy metabolism (Wikipedia). Cardiolipin biosynthesis occurs mainly in the mitochondria, but there also exists an alternative synthesis route for CDP-diacylglycerol that takes place in the endoplasmic reticulum. This second route may supplement this pathway. All membrane-localized enzymes are coloured dark green in the image. First, dihydroxyacetone phosphate (or glycerone phosphate) from glycolysis is used by the cytosolic enzyme glycerol-3-phosphate dehydrogenase [NAD(+)] to synthesize sn-glycerol 3-phosphate. Second, the mitochondrial outer membrane enzyme glycerol-3-phosphate acyltransferase esterifies an acyl-group to the sn-1 position of sn-glycerol 3-phosphate to form 1-acyl-sn-glycerol 3-phosphate (lysophosphatidic acid or LPA). Third, the enzyme 1-acyl-sn-glycerol-3-phosphate acyltransferase converts LPA into phosphatidic acid (PA or 1,2-diacyl-sn-glycerol 3-phosphate) by esterifying an acyl-group to the sn-2 position of the glycerol backbone. PA is then transferred to the inner mitochondrial membrane to continue cardiolipin synthesis. Fourth, magnesium-dependent phosphatidate cytidylyltransferase catalyzes the conversion of PA into CDP-diacylglycerol. Fifth, CDP-diacylglycerol--glycerol-3-phosphate 3-phosphatidyltransferase synthesizes phosphatidylglycerophosphate (PGP). Sixth, phosphatidylglycerophosphatase and protein-tyrosine phosphatase dephosphorylates PGP to form phosphatidylglycerol (PG). Last, cardiolipin synthase catalyzes the synthesis of cardiolipin by transferring a phosphatidyl group from a second CDP-diacylglycerol to PG. It requires a divalent metal cation cofactor.

Proteins:
Glycerol-3-phosphate dehydrogenase [NAD(+)], cytoplasmic (Gpd1, P13707); Glycerol-3-phosphate dehydrogenase [NAD(+)], cytoplasmic (Gpd1, Q5DTS5); 1-Acyl-sn-glycerol-3-phosphate acyltransferase epsilon (Agpat5, Q9D1E8); 1-acyl-sn-glycerol-3-phosphate acyltransferase epsilon (Agpat5, Q8CGN6); Phosphatidate cytidylyltransferase 2 (Cds2, Q99L43); Phosphatidate cytidylyltransferase 2 (Cds2, Q6NSU1); CDP-diacylglycerol--glycerol-3-phosphate 3-phosphatidyltransferase, mitochondrial (Pgs1, Q8BHF7); CDP-diacylglycerol--glycerol-3-phosphate 3-phosphatidyltransferase, mitochondrial (Pgs1, Q8R4R7); Phosphatidylglycerophosphatase and protein-tyrosine phosphatase 1 (Ptpmt1, Q66GT5); Phosphatidylglycerophosphatase and protein-tyrosine phosphatase 1 (Ptpmt1, Q9D622); Glycerol-3-phosphate acyltransferase

Genes in the diagram:
Gpam

Metabolites:
CDP-DG(16:1(9Z)/18:1(9Z)); Coenzyme A; Cytidine monophosphate; Cytidine triphosphate; Dihydroxyacetone phosphate; Glycerol 3-phosphate; Hydrogen Ion; LysoPA(16:1(9Z)/0:0); NAD; NADH; Oleoyl-CoA; PA(16:1(9Z)/18:1(9Z)); PG(16:0/16:0); PGP(16:1(9Z)/18:1(9Z)); Phosphate; Pyrophosphate; Water

Reactions among these elements:
1. Dihydroxyacetone phosphate + NADH => Glycerol 3-phosphate + NAD; enzyme: Glycerol-3-phosphate dehydrogenase [NAD(+)], cytoplasmic (Gpd1)
2. LysoPA(16:1(9Z)/0:0) + Oleoyl-CoA => PA(16:1(9Z)/18:1(9Z)) + Coenzyme A; enzyme: 1-Acyl-sn-glycerol-3-phosphate acyltransferase epsilon (Agpat5)
3. Cytidine triphosphate + PA(16:1(9Z)/18:1(9Z)) => Pyrophosphate + CDP-DG(16:1(9Z)/18:1(9Z)); enzyme: Phosphatidate cytidylyltransferase 2 (Cds2)
4. CDP-DG(16:1(9Z)/18:1(9Z)) + Glycerol 3-phosphate => PGP(16:1(9Z)/18:1(9Z)) + Cytidine monophosphate; enzyme: CDP-diacylglycerol--glycerol-3-phosphate 3-phosphatidyltransferase, mitochondrial (Pgs1)

References:
PMID 3027100, PMID 3755721, PMID 3015943, PMID 1721057, PMID 16682971, PMID 16141072